Alanine and aspartate metabolism in Prevotella copri ERR1022397
Subsystem of AGORA2 Prevotella copri ERR1022397, a genome-scale metabolic model of Prevotella copri ERR1022397, version 2.01. It holds 8 reactions and 9 genes.
Reactions are grouped by the subsystem they have in other AGORA2 strains.

1. Alanine dehydrogenase (EC 1.4.1.1)
   L-alanine + H2O + NAD+ ⇌ H+ + NADH + Ammonium + Pyruvate  (cytoplasm)
   Genes: ERR1022397.contigs.RAST.CDS.972

2. Alanine Racemase, EC 5.1.1.1
   L-alanine ⇌ D-alanine  (cytoplasm)
   Genes: ERR1022397.contigs.RAST.CDS.2320

3. D-alanine--D-alanine ligase (EC 6.3.2.4)
   2 D-alanine + ATP → ADP + D-Alanyl-D-alanine + H+ + phosphate  (cytoplasm)

4. Argininosuccinate Synthase, EC 6.3.4.5
   L-aspartate + ATP + L-citrulline → AMP + N(omega)-(L-Arginino)succinate + H+ + Diphosphate  (cytoplasm)
   Genes: ERR1022397.contigs.RAST.CDS.2439

5. Argininosuccinate Lyase, EC 4.3.2.1
   N(omega)-(L-Arginino)succinate ⇌ L-arginine + Fumarate  (cytoplasm)
   Genes: ERR1022397.contigs.RAST.CDS.2502

6. Asparagine Synthase (Glutamine-Hydrolysing), EC 6.3.5.4
   L-aspartate + ATP + L-glutamine + H2O → AMP + L-asparagine + L-glutamate + H+ + Diphosphate  (cytoplasm)
   Genes: ERR1022397.contigs.RAST.CDS.2244

7. Aspartate Transaminase, EC 2.6.1.1
   2-Oxoglutarate + L-aspartate ⇌ L-glutamate + Oxaloacetate  (cytoplasm)
   Genes: ERR1022397.contigs.RAST.CDS.3228 or ERR1022397.contigs.RAST.CDS.2591 or ERR1022397.contigs.RAST.CDS.1455

8. asparagine synthetase, EC 6.3.1.1
   L-aspartate + ATP + Ammonium → AMP + L-asparagine + H+ + Diphosphate  (cytoplasm)
   Genes: ERR1022397.contigs.RAST.CDS.838